One subsystem of 281310.6 (emmamglass/PATHGENN), a genome-scale metabolic model of Haemophilus influenzae 86-028NP: 3 reactions and 5 genes.
The model file names no subsystems; reactions are grouped by the subsystem or pathway that their identifiers have in BiGG, VMH, KEGG or MetaCyc, so a group may be only a fragment of its pathway.
The model names genes by KEGG entries, such as lagg:B0E33_10030. These are probably homologs, not this organism's own genes.

1. Acylamide aminohydrolase, EC 3.5.1.4
   Benzamide + H2O → Benzoate + NH3  (cytosol)
   Genes: lagg:B0E33_10030

2. 3-hydroxy-5-oxohexanoyl-CoA:acetate CoA-transferase, EC 2.8.3.-, 2.8.3.8
   3-Hydroxy-5-oxohexanoate + Acetyl-CoA ⇌ 3-Hydroxy-5-oxohexanoyl-CoA + Acetate  (cytosol)
   Genes: hiu:HIB_09050 or hit:NTHI0934

3. vanillin:NAD oxidoreductase, EC 1.2.1.67
   Vanillin + H2O + NAD ⇌ Vanillate + NADH + 2 H+  (cytosol)
   Genes: pstg:E8M01_18255 or phr:C6569_00880

Subsystem: Aminobenzoate degradation